One subsystem of Escherichia_29 (cgj-tang/MAMBO_MCMC_run), a genome-scale metabolic model of Escherichia coli MS 115-1: 66 reactions and 51 genes.
The model file names no subsystems; reactions are grouped by the subsystem or pathway that their identifiers have in BiGG, VMH, KEGG or MetaCyc, so a group may be only a fragment of its pathway.

1. ATP:CMP phosphotransferase, EC 2.7.4.14, 2.7.4.25
   ATP + CMP + H+ ⇌ ADP + CDP  (cytosol_0)
   Genes: fig|749537.3.peg.4518

2. 2'-Deoxycytidine diphosphate:oxidized-thioredoxin 2'-oxidoreductase, EC 1.17.4.1
   CDP + trdrd → H2O + dCDP + trdox  (cytosol_0)
   Genes: (fig|749537.3.peg.2268) or ((fig|749537.3.peg.649) and (fig|749537.3.peg.647) and (fig|749537.3.peg.648)) or (fig|749537.3.peg.2269)

3. ATP dCDP phosphotransferase, EC 2.7.4.6
   ATP + dCDP ⇌ ADP + dCTP  (cytosol_0)
   Genes: fig|749537.3.peg.4097

4. dCTP:cytidine 5'-phosphotransferase, EC 2.7.1.48
   dCTP + Cytidine ⇌ CMP + H+ + dCDP  (cytosol_0)
   Genes: (fig|749537.3.peg.902) or (fig|749537.3.peg.3800)

5. ATP dCMP phosphotransferase, EC 2.7.4.14, 2.7.4.25
   ATP + H+ + dCMP ⇌ ADP + dCDP  (cytosol_0)
   Genes: fig|749537.3.peg.4518

6. dCTP:uridine 5'-phosphotransferase, EC 2.7.1.48
   Uridine + dCTP ⇌ H+ + UMP + dCDP  (cytosol_0)
   Genes: (fig|749537.3.peg.902) or (fig|749537.3.peg.3800)

7. dATP:uridine 5'-phosphotransferase, EC 2.7.1.48
   dATP + Uridine ⇌ H+ + UMP + dADP  (cytosol_0)
   Genes: (fig|749537.3.peg.902) or (fig|749537.3.peg.3800)

8. dTTP:uridine 5'-phosphotransferase, EC 2.7.1.48
   Uridine + TTP ⇌ H+ + UMP + dTDP  (cytosol_0)
   Genes: (fig|749537.3.peg.902) or (fig|749537.3.peg.3800)

9. Uridine 5'-monophosphate phosphohydrolase, EC 3.1.3.5
   H2O + UMP → Phosphate + Uridine  (cytosol_0)
   Genes: fig|749537.3.peg.3402

10. UTP:uridine 5'-phosphotransferase, EC 2.7.1.48
   UTP + Uridine ⇌ UDP + H+ + UMP  (cytosol_0)
   Genes: (fig|749537.3.peg.902) or (fig|749537.3.peg.3800)

11. dGTP:uridine 5'-phosphotransferase, EC 2.7.1.48
   dGTP + Uridine ⇌ H+ + UMP + dGDP  (cytosol_0)
   Genes: (fig|749537.3.peg.902) or (fig|749537.3.peg.3800)

12. GTP:uridine 5'-phosphotransferase, EC 2.7.1.48
   GTP + Uridine ⇌ GDP + H+ + UMP  (cytosol_0)
   Genes: (fig|749537.3.peg.902) or (fig|749537.3.peg.3800)

13. ATP UMP phosphotransferase, EC 2.7.4.14, 2.7.4.22, 2.7.4.4
   ATP + H+ + UMP ⇌ ADP + UDP  (cytosol_0)
   Genes: (fig|749537.3.peg.3396) or (fig|749537.3.peg.3307)

14. ATP:uridine 5'-phosphotransferase, EC 2.7.1.48
   ATP + Uridine ⇌ ADP + H+ + UMP  (cytosol_0)
   Genes: (fig|749537.3.peg.902) or (fig|749537.3.peg.3800)

15. dUTP:uridine 5'-phosphotransferase, EC 2.7.1.48
   Uridine + dUTP ⇌ H+ + UMP + dUDP  (cytosol_0)
   Genes: (fig|749537.3.peg.902) or (fig|749537.3.peg.3800)

16. ITP:uridine 5'-phosphotransferase, EC 2.7.1.48
   ITP + Uridine ⇌ H+ + IDP + UMP  (cytosol_0)
   Genes: (fig|749537.3.peg.902) or (fig|749537.3.peg.3800)

17. ITP:cytidine 5'-phosphotransferase, EC 2.7.1.48
   ITP + Cytidine ⇌ CMP + H+ + IDP  (cytosol_0)
   Genes: (fig|749537.3.peg.4518) or (fig|749537.3.peg.3800)

18. dUTP:cytidine 5'-phosphotransferase, EC 2.7.1.48
   dUTP + Cytidine ⇌ CMP + H+ + dUDP  (cytosol_0)
   Genes: (fig|749537.3.peg.902) or (fig|749537.3.peg.3800)

19. ATP dUDP phosphotransferase, EC 2.7.4.6
   ATP + dUDP ⇌ ADP + dUTP  (cytosol_0)
   Genes: fig|749537.3.peg.4097

20. dUTP nucleotidohydrolase, EC 3.6.1.19, 3.6.1.23
   H2O + dUTP → PPi + 2 H+ + dUMP  (cytosol_0)
   Genes: (fig|749537.3.peg.3317) or (fig|749537.3.peg.1176)

21. ATP:deoxyuridine 5'-phosphotransferase, EC 2.7.1.21
   ATP + Deoxyuridine ⇌ ADP + H+ + dUMP  (cytosol_0)
   Genes: fig|749537.3.peg.3289

22. dCTP aminohydrolase (dUMP-forming), EC 3.5.4.30
   2 H2O + dCTP ⇌ PPi + NH3 + H+ + dUMP  (cytosol_0)
   Genes: fig|749537.3.peg.2423

23. ATP dUMP phosphotransferase, EC 2.7.4.4, 2.7.4.9
   ATP + H+ + dUMP ⇌ ADP + dUDP  (cytosol_0)
   Genes: fig|749537.3.peg.3307

24. 2 Deoxyuridine 5 monophosphate phosphohydrolase, EC 3.1.3.5
   H2O + dUMP → Phosphate + Deoxyuridine  (cytosol_0)
   Genes: (fig|749537.3.peg.3402) or (fig|749537.3.peg.2801)

25. deoxyuridine:orthophosphate 2-deoxy-D-ribosyltransferase, EC 2.4.2.1, 2.4.2.23, 2.4.2.3
   Phosphate + Deoxyuridine ⇌ Uracil + deoxyribose-1-phosphate  (cytosol_0)
   Genes: fig|749537.3.peg.1825

26. uracil hydro lyase adding D ribose 5 phosphatepseudouridine 5 phosphate forming, EC 3.2.-.-, 4.2.1.70
   Uracil + ribose-5-phosphate → H2O + Pseudouridine 5'-phosphate  (cytosol_0)
   Genes: ((fig|749537.3.peg.2182) and (fig|749537.3.peg.2548)) or ((fig|749537.3.peg.3150) and (fig|749537.3.peg.4531) and (fig|749537.3.peg.1634) and (fig|749537.3.peg.2472) and (fig|749537.3.peg.3001) and (fig|749537.3.peg.2345))

27. UMP diphosphate phospho alpha D ribosyltransferase, EC 2.4.2.9
   Uracil + PRPP → PPi + H+ + UMP  (cytosol_0)
   Genes: (fig|749537.3.peg.4801) and unknown gene

28. Uridine phosphate alpha D ribosyltransferase, EC 2.4.2.2, 2.4.2.3
   Phosphate + Uridine ⇌ Uracil + Ribose 1-phosphate  (cytosol_0)
   Genes: fig|749537.3.peg.3374

29. thymidine phosphate deoxy alpha D ribosyltransferase, EC 2.4.2.2, 2.4.2.4
   Phosphate + Thymidine ⇌ Thymine + deoxyribose-1-phosphate  (cytosol_0)
   Genes: fig|749537.3.peg.1827

30. 5,10-Methylenetetrahydrofolate:dUMP C-methyltransferase, EC 2.1.1.45
   5-10-Methylenetetrahydrofolate + dUMP → dTMP + Dihydrofolate  (cytosol_0)
   Genes: fig|749537.3.peg.3778

31. Thymidylate 5'-phosphohydrolase, EC 3.1.3.35, 3.1.3.5
   H2O + dTMP → Phosphate + Thymidine  (cytosol_0)
   Genes: fig|749537.3.peg.3402

32. ATP:thymidine 5'-phosphotransferase, EC 2.7.1.21
   ATP + Thymidine ⇌ ADP + H+ + dTMP  (cytosol_0)
   Genes: fig|749537.3.peg.3289

33. ATP:dTMP phosphotransferase, EC 2.7.4.12, 2.7.4.13, 2.7.4.9
   ATP + H+ + dTMP ⇌ ADP + dTDP  (cytosol_0)
   Genes: fig|749537.3.peg.2358

34. dTTP:cytidine 5'-phosphotransferase, EC 2.7.1.48
   TTP + Cytidine ⇌ CMP + H+ + dTDP  (cytosol_0)
   Genes: (fig|749537.3.peg.902) or (fig|749537.3.peg.3800)

35. ATP dTDP phosphotransferase, EC 2.7.4.6
   ATP + dTDP ⇌ ADP + TTP  (cytosol_0)
   Genes: fig|749537.3.peg.4097

36. dGTP:cytidine 5'-phosphotransferase, EC 2.7.1.48
   dGTP + Cytidine ⇌ CMP + H+ + dGDP  (cytosol_0)
   Genes: (fig|749537.3.peg.902) or (fig|749537.3.peg.3800)

37. dATP:cytidine 5'-phosphotransferase, EC 2.7.1.48
   dATP + Cytidine ⇌ CMP + H+ + dADP  (cytosol_0)
   Genes: (fig|749537.3.peg.902) or (fig|749537.3.peg.3800)

38. dCTP aminohydrolase, EC 3.5.4.13
   H2O + H+ + dCTP → NH3 + dUTP  (cytosol_0)
   Genes: fig|749537.3.peg.903

39. NADPH oxidized thioredoxin oxidoreductase, EC 1.6.4.5, 1.8.1.9
   NADPH + H+ + trdox ⇌ NADP + trdrd  (cytosol_0)
   Genes: fig|749537.3.peg.4346

40. 2 Deoxyuridine 5 triphosphate oxydized thioredoxin 2 oxidoreductase, EC 1.17.4.2
   CTP + trdrd → H2O + dCTP + trdox  (cytosol_0)
   Genes: fig|749537.3.peg.452

41. 2 Deoxyuridine 5 triphosphate oxydized thioredoxin 2 oxidoreductase, EC 1.17.4.2
   UTP + trdrd → H2O + dUTP + trdox  (cytosol_0)
   Genes: fig|749537.3.peg.452

42. 2 Deoxyuridine 5 diphosphate oxidized thioredoxin 2 oxidoreductase, EC 1.17.4.1
   UDP + trdrd → H2O + dUDP + trdox  (cytosol_0)
   Genes: (fig|749537.3.peg.2268) or ((fig|749537.3.peg.649) and (fig|749537.3.peg.647) and (fig|749537.3.peg.648)) or (fig|749537.3.peg.2269)

43. ATP CDP phosphotransferase, EC 2.7.4.6
   ATP + CDP ⇌ ADP + CTP  (cytosol_0)
   Genes: fig|749537.3.peg.4097

44. UTP:ammonia ligase(ADP-forming), EC 6.3.4.2
   ATP + NH3 + UTP ⇌ ADP + Phosphate + CTP + 2 H+  (cytosol_0)
   Genes: (fig|749537.3.peg.3827) or (fig|749537.3.peg.2554)

45. CTP aminohydrolase, EC 3.5.4.13
   H2O + CTP + H+ → NH3 + UTP  (cytosol_0)
   Genes: fig|749537.3.peg.903

46. UTP L glutamine amido ligase ADP forming, EC 6.3.4.2
   H2O + ATP + L-Glutamine + UTP → ADP + Phosphate + L-Glutamate + CTP + 2 H+  (cytosol_0)
   Genes: (fig|749537.3.peg.3827) or (fig|749537.3.peg.2554)

47. UTP:cytidine 5'-phosphotransferase, EC 2.7.1.48
   UTP + Cytidine ⇌ UDP + CMP + H+  (cytosol_0)
   Genes: (fig|749537.3.peg.902) or (fig|749537.3.peg.3800)

48. ATP UDP phosphotransferase, EC 2.7.4.6
   ATP + UDP ⇌ ADP + UTP  (cytosol_0)
   Genes: fig|749537.3.peg.4097

49. 2'-Deoxycytidine 5'-monophosphate phosphohydrolase, EC 3.1.3.-, 3.1.3.5
   H2O + dCMP → Phosphate + Deoxycytidine  (cytosol_0)
   Genes: fig|749537.3.peg.3402

50. Deoxycytidine aminohydrolase, EC 3.5.4.14, 3.5.4.5
   H2O + H+ + Deoxycytidine → NH3 + Deoxyuridine  (cytosol_0)
   Genes: (fig|749537.3.peg.2423) or (fig|749537.3.peg.2770)

51. Cytosine aminohydrolase, EC 3.5.4.1
   H2O + H+ + Cytosine → NH3 + Uracil  (cytosol_0)
   Genes: fig|749537.3.peg.21

52. UDP glucose glucophosphohydrolase, EC 3.6.1.45, 3.6.1.8, 3.6.1.9
   H2O + UDP-glucose → 2 H+ + Glucose-1-phosphate + UMP  (cytosol_0)
   Genes: fig|749537.3.peg.3402

53. Orotidine 5 phosphate diphosphate phospho alpha D ribosyl transferase, EC 2.4.2.10
   PRPP + Orotate → PPi + H+ + Orotidylic acid  (cytosol_0)
   Genes: (fig|749537.3.peg.3315) or (fig|749537.3.peg.2188)

54. orotidine 5 phosphate carboxy lyase UMP forming, EC 4.1.1.23
   H+ + Orotidylic acid → CO2 + UMP  (cytosol_0)
   Genes: fig|749537.3.peg.3016

55. (S)-Dihydroorotate amidohydrolase, EC 3.5.2.3
   H2O + S-Dihydroorotate ⇌ H+ + N-Carbamoyl-L-aspartate  (cytosol_0)
   Genes: (fig|749537.3.peg.2320) or ((fig|749537.3.peg.2405) or (fig|749537.3.peg.2404))

56. 2',3'-Cyclic CMP 3'-nucleotidohydrolase, EC 3.1.4.16
   H2O + 2',3'-Cyclic CMP → H+ + 3'-CMP  (cytosol_0)
   Genes: (fig|749537.3.peg.2002) or (fig|749537.3.peg.426)

57. Cytidine-5'-monophosphate phosphohydrolase, EC 3.1.3.5, 3.1.3.91
   H2O + CMP → Phosphate + Cytidine  (cytosol_0)
   Genes: fig|749537.3.peg.3402

58. GTP:cytidine 5'-phosphotransferase, EC 2.7.1.-, 2.7.1.48
   GTP + Cytidine ⇌ GDP + CMP + H+  (cytosol_0)
   Genes: (fig|749537.3.peg.902) or (fig|749537.3.peg.3800)

59. ATP:cytidine 5'-phosphotransferase, EC 2.7.1.-, 2.7.1.213, 2.7.1.48
   ATP + Cytidine ⇌ ADP + CMP + H+  (cytosol_0)
   Genes: (fig|749537.3.peg.902) or (fig|749537.3.peg.3800)

60. Cytidine aminohydrolase, EC 3.5.4.5
   H2O + H+ + Cytidine → NH3 + Uridine  (cytosol_0)
   Genes: (fig|749537.3.peg.2423) or (fig|749537.3.peg.2770)

61. 2',3'-Cyclic UMP 3'-nucleotidohydrolase, EC 3.1.4.16
   H2O + 2',3'-Cyclic UMP → H+ + 3'-UMP  (cytosol_0)
   Genes: (fig|749537.3.peg.426) or (fig|749537.3.peg.2002)

62. 5-Methylcytosine aminohydrolase, EC 3.5.4.1
   H2O + H+ + 5-Methylcytosine → NH3 + Thymine  (cytosol_0)
   Genes: fig|749537.3.peg.21

63. hydrogen carbonate L glutamine amido ligase ADP forming carbamate phosphorylating, EC 6.3.5.5
   H2O + 2 ATP + L-Glutamine + H2CO3 → 2 ADP + Phosphate + L-Glutamate + 2 H+ + Carbamoylphosphate  (cytosol_0)
   Genes: (fig|749537.3.peg.3122) and (fig|749537.3.peg.3121)

64. Carbamoyl-phosphate:L-aspartate carbamoyltransferase, EC 2.1.3.2
   L-Aspartate + Carbamoylphosphate → Phosphate + H+ + N-Carbamoyl-L-aspartate  (cytosol_0)
   Genes: (fig|749537.3.peg.461) or (fig|749537.3.peg.460)

65. 5,6-Dihydrouracil amidohydrolase, EC 3.5.2.2
   H2O + Hydrouracil → H+ + 3-Ureidopropanoate  (cytosol_0)
   Genes: fig|749537.3.peg.4231

66. 5,6-Dihydrothymine amidohydrolase, EC 3.5.2.2
   H2O + Dihydrothymine → H+ + 3-Ureidoisobutyrate  (cytosol_0)
   Genes: fig|749537.3.peg.4231

Subsystem: Pyrimidine metabolism